AGORA2 Salmonella enterica subsp enterica serovar Agona str 68 U 05: Unassigned
Organism: Salmonella enterica subsp enterica serovar Agona str 68 U 05
6 reactions and 14 genes.

- H+ + Oxaloacetate → CO2 + Pyruvate in the cytosol. Oxaloacetate Decarboxylase (EC 1.1.1.38, 1.1.1.40, 4.1.1.-, 4.1.1.3), encoded by SA68_RS26390 or SA68_RS08810 or SA68_RS17725.
- ATP + H+ + Propionate → Propinol adenylate + Diphosphate in the cytosol. Propanoate:CoA ligase (AMP-forming) irreversible, encoded by SA68_RS24600 or WP_000083877.1.
- Propinol adenylate + CoA ⇌ AMP + H+ + Propanoyl-CoA in the cytosol. Propinol Adenylate:Coa Ligase (AMP-Forming) Ec:6.2.1.17 Ec:6.2.1.1, encoded by WP_000083877.1 or SA68_RS24600.
- ATP + D-glycerate → 3-Phospho-D-glycerate + ADP + H+ in the cytosol. ATP:(R)-Glycerate 3-Phosphotransferase Ec:2.7.1.31, encoded by (WP_000706369.1 or SA68_RS15010 or WP_000706487.1 or SA68_RS10830 or SA68_RS07650 or WP_000706331.1) or (SA68_RS15285 or SA68_RS09655).
- Isocitrate + NADP+ ⇌ oxalatosuccinate(3-) + H+ + NADPH in the cytosol. Isocitrate:NADP+ Oxidoreductase (Decarboxylating) Ec:1.1.1.42, encoded by SA68_RS20665.
- oxalatosuccinate(3-) + H+ → 2-Oxoglutarate + CO2 in the cytosol. Oxalosuccinate:NADP+ Oxidoreductase (Decarboxylating) Ec:1.1.1.42, encoded by SA68_RS20665.

Genes: SA68_RS26390, SA68_RS08810, SA68_RS17725, SA68_RS20665, WP_000083877.1, SA68_RS24600, WP_000706369.1, SA68_RS15010, WP_000706487.1, SA68_RS10830, SA68_RS07650, WP_000706331.1, SA68_RS15285, SA68_RS09655